One subsystem of ccme_p (ZOROLOLO/Chroococcidiopsis_GEM), a genome-scale metabolic model of an organism or community that the file does not name: 3 reactions and 8 genes.

- Glucose-1-phosphate + TTP <=> PPi + dTDPglucose in the cytosol. dTTP:alpha-D-glucose-1-phosphate thymidylyltransferase (EC 2.7.7.24), encoded by NZ_CP083761_1_1623 or NZ_CP083761_1_4623 or NZ_CP083761_1_4896 or NZ_CP083761_1_734.
- dTDPglucose => H2O + dTDP-4-oxo-6-deoxy-D-glucose in the cytosol. dTDPglucose 4,6-hydro-lyase (EC 4.2.1.46), encoded by NZ_CP083761_1_1615 or NZ_CP083761_1_2876 or NZ_CP083761_1_4622.
- H+ + NADPH + dTDP-4-oxo-2,6-dideoxy-L-mannose <=> NADP + dTDP-L-olivose in the cytosol. rxn04296, encoded by NZ_CP083761_1_4895.

Subsystem: dTDP-L-olivose biosynthesis